One subsystem of Path2Models BMID000000141867, a genome-scale metabolic model of Bacillus amyloliquefaciens (strain ATCC 23350 / DSM 7 / BCRC 11601 / NBRC 15535 / NRRL B-14393): 1 reaction and 1 gene.
The model assigns no subsystems; reactions are grouped by the KEGG pathway of their KEGG reaction, so a group may be only a fragment of its pathway. Arrows are two-way because the pipeline did not curate directions.

- Dimethylallyl diphosphate + polynucleotide <=> diphosphate(3-) + tRNA containing 6-isopentenyladenosine in the intracellular. delta2-isopentenyl-diphosphate:tRNA isopentenyltransferase (EC 2.5.1.75, 2.5.1.8), encoded by BAMF_1802.

Subsystem: Zeatin biosynthesis